# Biosynthesis of nucleotide sugars - Mycoplasma mycoides subsp. mycoides SC Gladysdale
KEGG pathway mmym01250
Organism: Mycoplasma mycoides subsp. mycoides SC Gladysdale (Prokaryotes > Bacteria > Mycoplasmatota > Mycoplasma)
Genes are placed on KEGG's reference pathway by orthology. The organism may not use every step.
Class: Pathway map

[UDP-Glc biosynthesis, Glc => UDP-Glc (module M00549, complete in this genome)]
Step 1: alpha-D-Glucose => alpha-D-Glucose 6-phosphate. ATP + alpha-D-Glucose <=> ADP + alpha-D-Glucose 6-phosphate (R01786, EC 2.7.1.2). Catalysed by glucokinase: MMS_A0949, MMS_A0963.
Step 2: alpha-D-Glucose 6-phosphate => D-Glucose 1-phosphate. D-Glucose 1-phosphate <=> alpha-D-Glucose 6-phosphate (R00959, EC 5.4.2.2). Catalysed by phosphoglucomutase: MMS_A0911.
Step 3: D-Glucose 1-phosphate => UDP-glucose. UTP + D-Glucose 1-phosphate <=> Diphosphate + UDP-glucose (R00289, EC 2.7.7.9). Catalysed by UTP--glucose-1-phosphate uridylyltransferase: MMS_A0116, MMS_A0121, MMS_A0126, MMS_A1082.

[UDP-Galf biosynthesis, UDP-Glc => UDP-Galf (module M01004, complete in this genome)]
Step 1: UDP-glucose <=> UDP-alpha-D-galactose (R00291, EC 5.1.3.2). Catalysed by UDP-glucose 4-epimerase: galE_1 (MMS_A1063), galE_2 (MMS_A1069), MMS_A1077.
Step 2: UDP-alpha-D-galactose <=> UDP-alpha-D-galactofuranose (R00505, EC 5.4.99.9). Catalysed by UDP-galactopyranose mutase: MMS_A1062, MMS_A1068, glf (MMS_A1075).

[Further reactions]
  D-Fructose 6-phosphate <=> D-Mannose 6-phosphate. D-Mannose 6-phosphate <=> D-Fructose 6-phosphate (R00772, EC 5.3.1.8). Catalysed by mannose-6-phosphate isomerase: MMS_A0544.
  alpha-D-Glucose 6-phosphate <=> D-Fructose 6-phosphate (R13199, EC 5.3.1.9). Catalysed by glucose-6-phosphate isomerase: pgi (MMS_A0554).
  UDP-L-arabinose <=> UDP-L-arabinofuranose (R09009, EC 5.4.99.9). Catalysed by UDP-galactopyranose mutase: MMS_A1062, MMS_A1068, glf.

[Modules complete in this genome]
  UDP-Glc biosynthesis, Glc => UDP-Glc (M00549)
  UDP-Galf biosynthesis, UDP-Glc => UDP-Galf (M01004)
